PlantCoreMetabolism v1.3.0 (NAMlab/PlantEd): glycolateandglyoxylatedegradationII
Organism: an organism or community that the file does not name
3 reactions.

1. MALSYN-RXN:NIL, EC 2.3.3.9
   GLYOX + H2O + ACETYL-COA -> H+ + CO-A + MAL  (peroxisome)

2. MALSYN-RXN:NIL, EC 2.3.3.9
   GLYOX + H2O + ACETYL-COA -> H+ + MAL + CO-A  (peroxisome)

3. MALSYN-RXN:NIL, EC 2.3.3.9
   GLYOX + H2O + ACETYL-COA -> H+ + MAL + CO-A  (peroxisome)